Pantothenate and CoA biosynthesis in Streptococcus mutans B04Sm5
Subsystem of 1225197.5 (emmamglass/PATHGENN), a genome-scale metabolic model of Streptococcus mutans B04Sm5. It holds 13 reactions and 16 genes.
The model file names no subsystems; reactions are grouped by the subsystem or pathway that their identifiers have in BiGG, VMH, KEGG or MetaCyc, so a group may be only a fragment of its pathway.
The model names genes by KEGG entries, such as smu:SMU_1126. These are probably homologs, not this organism's own genes.

reaction | equation | compartment | EC | gene rule | PMID
rxn02128_c: ATP:pantothenate 4'-phosphotransferase | Pantetheine + ATP <-> Phosphopantetheine + ADP + H+ | cytosol | 2.7.1.33, 2.7.1.34 | smu:SMU_1126 | -
rxn32643_c: Pantetheine-Phosphate Adenylyltransferase | ATP + Phosphopantetheine -> PPi + Dephospho-CoA | cytosol | 2.7.7.3 | smut:SMUGS5_02270 | -
rxn33067_c: Dephospho-Coa Kinase | ATP + Dephospho-CoA -> ADP + CoA + H+ | cytosol | 2.7.1.24 | smc:SmuNN2025_0502 | -
rxn03047_c: ATP:pantothenate 4'-phosphotransferase | N-Pantothenoylcysteine + ATP <-> (R)-4'-Phosphopantothenoyl-L-cysteine + ADP + H+ | cytosol | 2.7.1.33 | smu:SMU_1126 | -
rxn02341_c: N-[(R)-4'-Phosphopantothenoyl]-L-cysteine carboxy-lyase | (R)-4'-Phosphopantothenoyl-L-cysteine + H+ -> CO2 + Phosphopantetheine | cytosol | 4.1.1.36 | smu:SMU_1075 | -
rxn33164_c: Acetolactate Synthase | 2 Pyruvate + H+ -> CO2 + ALCTT | cytosol | 2.2.1.6 | smu:SMU_232 or smc:SmuNN2025_0653 or smu:SMU_231 | -
rxn33637_c: 2,3-Dihydroxy-3-Methylbutanoate:Nadp+ Oxidoreductase (Isomerizing) | NADPH + H+ + ALCTT <-> 2,3-Dihydroxy-isovalerate + NADP | cytosol | 1.1.1.86 | smu:SMU_233 | -
rxn32553_c: 2,3-Dihydroxy-3-methylbutanoate hydro-lyase | 2,3-Dihydroxy-isovalerate -> H2O + 3-Methyl-2-oxobutanoate | cytosol | 4.2.1.9 | smc:SmuNN2025_1864 | -
rxn06023_c: CoA:apo-[acyl-carrier-protein] pantetheinephosphotransferase | apo-ACP + CoA <-> Adenosine 3-5-bisphosphate + ACP | cytosol | 2.7.8.-, 2.7.8.7 | smu:SMU_1835 or smu:SMU_1334 or gur:Gura_3107 or lacy:A4V08_01235 or smc:SmuNN2025_1649 | -
rxn37906_c: (R)-Pantoate:NADP+ 2-oxidoreductase | Pantoate + NADP <-> 2-Dehydropantoate + NADPH + H+ | cytosol | 1.1.1.169 | gym:GYMC10_3123 | -
R03018_c: ATP:pantothenate 4-phosphotransferase | H2O [cytosol] + ATP [cytosol] + PAN [extracellular] -> ADP [cytosol] + Phosphate [cytosol] + H+ [cytosol] + PAN [cytosol] | several | - | - | -
rxn12510_c: ATP:pantothenate 4'-phosphotransferase | PAN + ATP <-> 4-phosphopantothenate + ADP + H+ | cytosol | 2.7.1.33 | smu:SMU_1126 | -
rxn09177_c: (R)-4'-Phosphopantothenate:L-Cysteine Ligase | 4-phosphopantothenate + CTP + L-Cysteine -> PPi + CMP + 2 H+ + (R)-4'-Phosphopantothenoyl-L-cysteine | cytosol | 6.3.2.5 | smc:SmuNN2025_0962 | -

Genes: smu:SMU_1126, smu:SMU_232, smc:SmuNN2025_0653, smu:SMU_231, smu:SMU_1835, smu:SMU_1334, gur:Gura_3107, lacy:A4V08_01235, smc:SmuNN2025_1649, smc:SmuNN2025_0962, smu:SMU_233, smu:SMU_1075, smc:SmuNN2025_0502, smc:SmuNN2025_1864, gym:GYMC10_3123, smut:SMUGS5_02270